Ectocarpus_Saccharina_orthofinder (natJimenez/eukaryo_methods): folate polyglutamylation
Organism: an organism or community that the file does not name
5 reactions and 4 genes.

1. folylpoly-α-glutamate synthetase (FOLYLPOLYGLUTAMATESYNTH-RXN)
   a tetrahydrofolate + L-glutamate + ATP -> phosphate + a tetrahydrofolate + ADP  (cytosol)
   Genes: CBN77676.1

2. formate:tetrahydropteroylpolyglutamate ligase (FORMATETHFLIG-RXN)
   a tetrahydrofolate + ATP + formate <-> ADP + phosphate + an N10-formyl-tetrahydrofolate  (cytosol)
   Genes: CBN80167.1

3. 10-formyl-tetrahydrofolylpolyglutamate synthetase (FORMYLTHFGLUSYNTH-RXN)
   L-glutamate + ATP + an N10-formyl-tetrahydrofolate -> an N10-formyl-tetrahydrofolate + phosphate + ADP  (cytosol)
   Genes: CBN77676.1

4. 5,10-methylenetetrahydrofolate:glycine hydroxymethyltransferase (GLYOHMETRANS-RXN)
   a tetrahydrofolate + L-serine <-> glycine + a 5,10-methylene-tetrahydrofolate + H2O  (cytosol)
   Genes: (CBN75596.1) or (CBN75444.1)

5. methylene-tetrahydrofolylpolyglutamate synthetase (RXN0-2921)
   a 5,10-methylene-tetrahydrofolate + L-glutamate + ATP -> a 5,10-methylene-tetrahydrofolate + ADP + phosphate  (cytosol)
   Genes: CBN77676.1

Genes: CBN77676.1, CBN80167.1, CBN75596.1, CBN75444.1